Escherichia_coli_MODEL (pavan-kumar-s/community_modelling): Pyrimidine metabolism
Organism: Escherichia coli
78 reactions and 53 genes.
The model file names no subsystems; reactions are grouped by the subsystem or pathway that their identifiers have in BiGG, VMH, KEGG or MetaCyc, so a group may be only a fragment of its pathway.

1. ATP:CMP phosphotransferase (rxn00364_c0), EC 2.7.4.25, 2.7.4.14
   ATP + CMP + H+ <-> ADP + CDP  (cytosol)
   Genes: Escherichia_coli.CDS.3865
   Rhea 11601, 11603; KEGG R00512; MetaNetX MNXR97047

2. CDP phosphohydrolase (rxn00366_c0), EC 3.6.1.5, 3.6.1.6
   H2O + CDP -> Phosphate + CMP + 2 H+  (cytosol)
   Genes: Escherichia_coli.CDS.2250
   KEGG R00514; MetaNetX MNXR96559

3. 2'-Deoxycytidine diphosphate:oxidized-thioredoxin 2'-oxidoreductase (rxn06076_c0), EC 1.17.4.1
   CDP + trdrd -> H2O + dCDP + trdox  (cytosol)
   Genes: (Escherichia_coli.CDS.1233 and Escherichia_coli.CDS.1231 and Escherichia_coli.CDS.1232) or Escherichia_coli.CDS.865 or Escherichia_coli.CDS.864
   Rhea 28041, 28040; KEGG R02024; MetaNetX MNXR104064

4. ATP:dCDP phosphotransferase (rxn01673_c0), EC 2.7.4.6
   ATP + dCDP <-> ADP + dCTP  (cytosol)
   Genes: Escherichia_coli.CDS.1113
   Rhea 27679, 27681; KEGG R02326; MetaNetX MNXR101939

5. dCTP:cytidine 5'-phosphotransferase (rxn01705_c0), EC 2.7.1.48
   dCTP + Cytidine <-> CMP + H+ + dCDP  (cytosol)
   Genes: Escherichia_coli.CDS.671
   KEGG R02371; MetaNetX MNXR97200

6. ATP:dCMP phosphotransferase (rxn01219_c0), EC 2.7.4.25, 2.7.4.14
   ATP + H+ + dCMP <-> ADP + dCDP  (cytosol)
   Genes: Escherichia_coli.CDS.3865
   Rhea 25095, 25097; KEGG R01665; MetaNetX MNXR97053

7. dCTP:uridine 5'-phosphotransferase (rxn01674_c0), EC 2.7.1.48
   Uridine + dCTP <-> H+ + UMP + dCDP  (cytosol)
   Genes: Escherichia_coli.CDS.671
   KEGG R02327; MetaNetX MNXR97206

8. dATP:uridine 5'-phosphotransferase (rxn01129_c0), EC 2.7.1.48
   dATP + Uridine <-> H+ + UMP + dADP  (cytosol)
   Genes: Escherichia_coli.CDS.671
   KEGG R01549; MetaNetX MNXR97177

9. Uridine 5'-monophosphate phosphohydrolase (rxn00708_c0), EC 3.1.3.5
   H2O + UMP -> Phosphate + Uridine  (cytosol)
   Genes: (Escherichia_coli.CDS.2419 and Escherichia_coli.CDS.1307 and Escherichia_coli.CDS.1093) or (Escherichia_coli.CDS.2610 and Escherichia_coli.CDS.2608 and Escherichia_coli.CDS.2607 and Escherichia_coli.CDS.3605) or Escherichia_coli.CDS.1307
   Rhea 29362; KEGG R00963; MetaNetX MNXR102032

10. dTTP:uridine 5'-phosphotransferase (rxn01516_c0), EC 2.7.1.48
   Uridine + TTP -> H+ + UMP + dTDP  (cytosol)
   Genes: Escherichia_coli.CDS.671
   KEGG R02097; MetaNetX MNXR141920, MNXR97811

11. dGTP:uridine 5'-phosphotransferase (rxn01370_c0), EC 2.7.1.48
   dGTP + Uridine <-> H+ + UMP + dGDP  (cytosol)
   Genes: Escherichia_coli.CDS.671
   KEGG R01880; MetaNetX MNXR97351

12. ATP:UMP phosphotransferase (rxn00119_c0), EC 2.7.4.22, 2.7.4.4, 2.7.4.14
   ATP + H+ + UMP <-> ADP + UDP  (cytosol)
   Genes: Escherichia_coli.CDS.3314
   Rhea 24403, 24401; KEGG R00158; MetaNetX MNXR105118

13. dUTP:uridine 5'-phosphotransferase (rxn01679_c0), EC 2.7.1.48
   Uridine + dUTP <-> H+ + UMP + dUDP  (cytosol)
   Genes: Escherichia_coli.CDS.671
   KEGG R02332; MetaNetX MNXR97823

14. ITP:uridine 5'-phosphotransferase (rxn00715_c0), EC 2.7.1.48
   ITP + Uridine <-> H+ + IDP + UMP  (cytosol)
   Genes: Escherichia_coli.CDS.671
   KEGG R00970; MetaNetX MNXR105164

15. ITP:cytidine 5'-phosphotransferase (rxn00707_c0), EC 2.7.1.48
   ITP + Cytidine <-> CMP + H+ + IDP  (cytosol)
   Genes: Escherichia_coli.CDS.671
   KEGG R00962; MetaNetX MNXR100885

16. dUTP:cytidine 5'-phosphotransferase (rxn01706_c0), EC 2.7.1.48
   dUTP + Cytidine <-> CMP + H+ + dUDP  (cytosol)
   Genes: Escherichia_coli.CDS.671
   KEGG R02372; MetaNetX MNXR97821

17. ATP:dUDP phosphotransferase (rxn01678_c0), EC 2.7.4.6
   ATP + dUDP <-> ADP + dUTP  (cytosol)
   Genes: Escherichia_coli.CDS.1113
   Rhea 28585, 28583; KEGG R02331; MetaNetX MNXR101938

18. dUTP nucleotidohydrolase (rxn01519_c0), EC 3.6.1.23, 3.6.1.19
   H2O + dUTP -> PPi + 2 H+ + dUMP  (cytosol)
   Genes: Escherichia_coli.CDS.2273
   Rhea 10249, 10251; KEGG R02100; MetaNetX MNXR97822

19. ATP:dUMP phosphotransferase (rxn01517_c0), EC 2.7.4.4, 2.7.4.9
   ATP + H+ + dUMP <-> ADP + dUDP  (cytosol)
   Genes: Escherichia_coli.CDS.4079
   Rhea 30658, 30656; KEGG R02098; MetaNetX MNXR105160

20. 2'-Deoxyuridine 5'-monophosphate phosphohydrolase (rxn01521_c0), EC 3.1.3.5
   H2O + dUMP -> Phosphate + Deoxyuridine  (cytosol)
   Genes: Escherichia_coli.CDS.1307 or Escherichia_coli.CDS.1307 or (Escherichia_coli.CDS.3605 and Escherichia_coli.CDS.2608 and Escherichia_coli.CDS.2607 and Escherichia_coli.CDS.2610) or (Escherichia_coli.CDS.1093 and Escherichia_coli.CDS.1307 and Escherichia_coli.CDS.2419)
   Rhea 29358; KEGG R02102; MetaNetX MNXR102028

21. ATP:deoxyuridine 5'-phosphotransferase (rxn01518_c0), EC 2.7.1.21
   ATP + Deoxyuridine -> ADP + H+ + dUMP  (cytosol)
   Genes: Escherichia_coli.CDS.4298
   Rhea 28207, 28209; KEGG R02099; MetaNetX MNXR97817

22. 5,10-Methylenetetrahydrofolate:dUMP C-methyltransferase (rxn01520_c0), EC 2.1.1.45
   5-10-Methylenetetrahydrofolate + dUMP -> dTMP + Dihydrofolate  (cytosol)
   Genes: Escherichia_coli.CDS.1417
   Rhea 12107, 12105; KEGG R02101; MetaNetX MNXR104889, MNXR141921

23. Thymidylate 5'-phosphohydrolase (rxn01145_c0), EC 3.1.3.35, 3.1.3.5
   H2O + dTMP -> Phosphate + Thymidine  (cytosol)
   Genes: (Escherichia_coli.CDS.1093 and Escherichia_coli.CDS.1307 and Escherichia_coli.CDS.2419) or (Escherichia_coli.CDS.2610 and Escherichia_coli.CDS.2608 and Escherichia_coli.CDS.2607 and Escherichia_coli.CDS.3605) or Escherichia_coli.CDS.1307
   Rhea 11083; KEGG R01569; MetaNetX MNXR102035

24. thymidine:phosphate deoxy-alpha-D-ribosyltransferase (rxn01146_c0), EC 2.4.2.2, 2.4.2.4
   Phosphate + Thymidine <-> Thymine + deoxyribose-1-phosphate  (cytosol)
   Genes: Escherichia_coli.CDS.3114
   Rhea 16040; KEGG R01570; MetaNetX MNXR104887, MNXR138868

25. deoxyuridine:orthophosphate 2-deoxy-D-ribosyltransferase (rxn01799_c0), EC 2.4.2.1, 2.4.2.4, 2.4.2.3, 2.4.2.23
   Phosphate + Deoxyuridine <-> Uracil + deoxyribose-1-phosphate  (cytosol)
   Genes: Escherichia_coli.CDS.3116
   Rhea 22827; KEGG R02484; MetaNetX MNXR138258, MNXR97818

26. 5,6-Dihydrouracil:NAD+ oxidoreductase (rxn00719_c0), EC 1.3.1.1
   NAD + Hydrouracil <-> NADH + H+ + Uracil  (cytosol)
   Genes: Escherichia_coli.CDS.752 or Escherichia_coli.CDS.751
   Rhea 20192; KEGG R00977; MetaNetX MNXR97816

27. uracil hydro-lyase (adding D-ribose 5-phosphate;pseudouridine-5'-phosphate-forming) (rxn00776_c0), EC 3.2.-.-, 4.2.1.70
   Uracil + ribose-5-phosphate -> H2O + Pseudouridine 5'-phosphate  (cytosol)
   Genes: Escherichia_coli.CDS.771
   Rhea 18340; KEGG R01055; MetaNetX MNXR106808

28. UMP:diphosphate phospho-alpha-D-ribosyltransferase (rxn00711_c0), EC 2.4.2.9
   Uracil + PRPP -> PPi + H+ + UMP  (cytosol)
   Genes: Escherichia_coli.CDS.1088
   Rhea 13020; KEGG R00966; MetaNetX MNXR105142

29. Uridine ribohydrolase (rxn00797_c0), EC 3.2.2.8, 3.2.2.3
   H2O + Uridine <-> Uracil + D-Ribose  (cytosol)
   Genes: Escherichia_coli.CDS.768 or Escherichia_coli.CDS.3164 or Escherichia_coli.CDS.3739
   Rhea 15578, 15580; KEGG R01080; MetaNetX MNXR105161

30. Uridine:phosphate alpha-D-ribosyltransferase (rxn01366_c0), EC 2.4.2.2, 2.4.2.3
   Phosphate + Uridine <-> Uracil + Ribose 1-phosphate  (cytosol)
   Genes: Escherichia_coli.CDS.2488
   Rhea 24391; KEGG R01876; MetaNetX MNXR103377

31. uracil,FMNH2:oxygen oxidoreductase (uracil hydroxylating, ring-opening) (rxn16776_c0), EC 1.14.99.46
   O2 + Uracil + FMNH2 -> FMN + (2Z)-3-(carbamoylamino)prop-2-eneperoxoic acid  (cytosol)
   Genes: Escherichia_coli.CDS.3954
   Rhea 31588, 31590; KEGG R09936; MetaNetX MNXR113333

32. (Z)-3-ureidoacrylate-peracid amidohydrolase (rxn16794_c0), EC 3.5.1.-, 3.5.1.110
   H2O + (2Z)-3-(carbamoylamino)prop-2-eneperoxoic acid <-> H+ + Carbamate + (2Z)-3-aminoprop-2-eneperoxoic acid  (cytosol)
   Genes: Escherichia_coli.CDS.3953
   Rhea 31594, 31592; KEGG R09947; MetaNetX MNXR105143

33. Ureidoacrylate amidohydrolase (rxn16826_c0), EC 3.5.1.110
   H2O + (2Z)-3-(carbamoylamino)prop-2-enoate <-> H+ + Carbamate + (2Z)-3-aminoprop-2-enoate  (cytosol)
   Genes: Escherichia_coli.CDS.3953
   KEGG R09980; MetaNetX MNXR113371

34. R09983 (rxn16829_c0), EC 3.5.1.-
   H2O + H+ + (2Z)-3-aminoprop-2-enoate -> NH3 + 3-Oxopropanoate  (cytosol)
   Genes: Escherichia_coli.CDS.3951
   Rhea 34948; KEGG R09983; MetaNetX MNXR94854

35. 3-hydroxypropionate:NADP+ oxidoreductase (rxn16149_c0), EC 1.1.1.298, 1.1.1.-
   NADP + Hydracrylic acid <-> NADPH + H+ + 3-Oxopropanoate  (cytosol)
   Genes: Escherichia_coli.CDS.3950 or Escherichia_coli.CDS.137
   Rhea 26440; KEGG R09289; MetaNetX MNXR101737

36. Cytidine ribohydrolase (rxn01541_c0), EC 3.2.2.8, 3.2.2.3
   H2O + Cytidine <-> D-Ribose + Cytosine  (cytosol)
   Genes: Escherichia_coli.CDS.768 or Escherichia_coli.CDS.3164 or Escherichia_coli.CDS.3739
   Rhea 27959, 27961; KEGG R02137; MetaNetX MNXR97040

37. Cytosine aminohydrolase (rxn00717_c0), EC 3.5.4.1
   H2O + H+ + Cytosine -> NH3 + Uracil  (cytosol)
   Genes: Escherichia_coli.CDS.3474
   Rhea 20606, 20608; KEGG R00974; MetaNetX MNXR96927

38. Cytidine-5'-monophosphate phosphoribohydrolase (rxn00362_c0), EC 3.2.2.10
   H2O + CMP <-> ribose-5-phosphate + Cytosine  (cytosol)
   Genes: Escherichia_coli.CDS.1358
   Rhea 30076, 30078; KEGG R00510; MetaNetX MNXR106560

39. ATP:thymidine 5'-phosphotransferase (rxn01143_c0), EC 2.7.1.21
   ATP + Thymidine -> ADP + H+ + dTMP  (cytosol)
   Genes: Escherichia_coli.CDS.4298
   Rhea 19130, 19132; KEGG R01567; MetaNetX MNXR104885

40. ATP:dTMP phosphotransferase (rxn01513_c0), EC 2.7.4.12, 2.7.4.13, 2.7.4.9
   ATP + H+ + dTMP <-> ADP + dTDP  (cytosol)
   Genes: Escherichia_coli.CDS.4079
   Rhea 13518, 13520; KEGG R02094; MetaNetX MNXR97804

41. ATP:dTDP phosphotransferase (rxn01512_c0), EC 2.7.4.6
   ATP + dTDP <-> ADP + TTP  (cytosol)
   Genes: Escherichia_coli.CDS.1113
   Rhea 27685, 27683; KEGG R02093; MetaNetX MNXR141917, MNXR101937

42. dTTP:cytidine 5'-phosphotransferase (rxn01515_c0), EC 2.7.1.48
   TTP + Cytidine -> CMP + H+ + dTDP  (cytosol)
   Genes: Escherichia_coli.CDS.671
   KEGG R02096; MetaNetX MNXR141919, MNXR97808

43. dGTP:cytidine 5'-phosphotransferase (rxn01510_c0), EC 2.7.1.48
   dGTP + Cytidine <-> CMP + H+ + dGDP  (cytosol)
   Genes: Escherichia_coli.CDS.671
   KEGG R02091; MetaNetX MNXR97326

44. UTP:uridine 5'-phosphotransferase (rxn00712_c0), EC 2.7.1.48
   UTP + Uridine -> UDP + H+ + UMP  (cytosol)
   Genes: Escherichia_coli.CDS.671
   KEGG R00967; MetaNetX MNXR105177

45. GTP:uridine 5'-phosphotransferase (rxn00713_c0), EC 2.7.1.48
   GTP + Uridine -> GDP + H+ + UMP  (cytosol)
   Genes: Escherichia_coli.CDS.671
   Rhea 27653; KEGG R00968; MetaNetX MNXR105163

46. ATP:uridine 5'-phosphotransferase (rxn00709_c0), EC 2.7.1.48
   ATP + Uridine -> ADP + H+ + UMP  (cytosol)
   Genes: Escherichia_coli.CDS.671
   Rhea 16826, 16828; KEGG R00964; MetaNetX MNXR105162

47. dATP:cytidine 5'-phosphotransferase (rxn01128_c0), EC 2.7.1.48
   dATP + Cytidine <-> CMP + H+ + dADP  (cytosol)
   Genes: Escherichia_coli.CDS.671
   KEGG R01548; MetaNetX MNXR97172

48. dCTP aminohydrolase (rxn01672_c0), EC 3.5.4.13
   H2O + H+ + dCTP -> NH3 + dUTP  (cytosol)
   Genes: Escherichia_coli.CDS.670
   Rhea 22683, 22681; KEGG R02325; MetaNetX MNXR97201

49. NADPH:oxidized-thioredoxin oxidoreductase (rxn05289_c0), EC 1.8.1.9, 1.6.4.5
   NADPH + H+ + trdox <-> NADP + trdrd  (cytosol)
   Genes: Escherichia_coli.CDS.3844
   Rhea 20348; KEGG R02016; MetaNetX MNXR104766

50. 2'-Deoxyuridine 5'-triphosphate:oxydized-thioredoxin 2'-oxidoreductase (rxn05235_c0), EC 1.17.4.2
   CTP + trdrd -> H2O + dCTP + trdox  (cytosol)
   Genes: Escherichia_coli.CDS.2991
   KEGG R02022; MetaNetX MNXR104076

51. 2'-Deoxyuridine 5'-triphosphate:oxydized-thioredoxin 2'-oxidoreductase (rxn05236_c0), EC 1.17.4.2
   UTP + trdrd -> H2O + dUTP + trdox  (cytosol)
   Genes: Escherichia_coli.CDS.2991
   KEGG R02023; MetaNetX MNXR104079

52. 2'-Deoxyuridine 5'-diphosphate:oxidized-thioredoxin 2'-oxidoreductase (rxn06075_c0), EC 1.17.4.1
   UDP + trdrd -> H2O + dUDP + trdox  (cytosol)
   Genes: (Escherichia_coli.CDS.1233 and Escherichia_coli.CDS.1231 and Escherichia_coli.CDS.1232) or Escherichia_coli.CDS.865 or Escherichia_coli.CDS.864
   Rhea 28029, 28028; KEGG R02018; MetaNetX MNXR104066

53. ATP:CDP phosphotransferase (rxn00409_c0), EC 2.7.4.6
   ATP + CDP <-> ADP + CTP  (cytosol)
   Genes: Escherichia_coli.CDS.1113
   Rhea 25238, 25240; KEGG R00570; MetaNetX MNXR101936

54. CTP aminohydrolase (rxn00407_c0), EC 3.5.4.13
   H2O + CTP + H+ -> NH3 + UTP  (cytosol)
   Genes: Escherichia_coli.CDS.670
   Rhea 30338; KEGG R00568; MetaNetX MNXR97202

55. Uridine triphosphate pyrophosphohydrolase (rxn00463_c0), EC 3.6.1.19, 3.6.1.8
   H2O + UTP -> PPi + 2 H+ + UMP  (cytosol)
   Genes: Escherichia_coli.CDS.1342
   Rhea 29396, 29398; KEGG R00662; MetaNetX MNXR102055

56. UTP:L-glutamine amido-ligase (ADP-forming) (rxn00412_c0), EC 6.3.4.2
   H2O + ATP + L-Glutamine + UTP -> ADP + Phosphate + L-Glutamate + CTP + 2 H+  (cytosol)
   Genes: Escherichia_coli.CDS.1341
   Rhea 26427, 26429; KEGG R00573; MetaNetX MNXR96945

57. CTP diphosphohydrolase (diphosphate-forming) (rxn00367_c0), EC 3.6.1.65, 3.6.1.8, 3.6.1.-
   H2O + CTP -> PPi + CMP + 2 H+  (cytosol)
   Genes: Escherichia_coli.CDS.1342
   Rhea 27763, 27765; KEGG R00515; MetaNetX MNXR102053

58. UTP:ammonia ligase(ADP-forming) (rxn00410_c0), EC 6.3.4.2
   ATP + NH3 + UTP -> ADP + Phosphate + CTP + 2 H+  (cytosol)
   Genes: Escherichia_coli.CDS.1341
   Rhea 16600, 16598; KEGG R00571; MetaNetX MNXR96944

59. UTP:cytidine 5'-phosphotransferase (rxn00368_c0), EC 2.7.1.48
   UTP + Cytidine -> UDP + CMP + H+  (cytosol)
   Genes: Escherichia_coli.CDS.671
   KEGG R00516; MetaNetX MNXR105173

60. ATP:UDP phosphotransferase (rxn00117_c0), EC 2.7.4.6
   ATP + UDP <-> ADP + UTP  (cytosol)
   Genes: Escherichia_coli.CDS.1113
   Rhea 25101, 25099; KEGG R00156; MetaNetX MNXR101935

61. ATP:2'-deoxy-5-hydroxymethylcytidine-5'-diphosphate phosphotransferase (rxn00107_c0), EC 2.7.4.6
   ATP + 2'-Deoxy-5-hydroxymethylcytidine-5'-diphosphate -> ADP + 2'-Deoxy-5-hydroxymethylcytidine-5'-triphosphate  (cytosol)
   Genes: Escherichia_coli.CDS.1113
   KEGG R00139; MetaNetX MNXR106405

62. 2'-Deoxycytidine 5'-monophosphate phosphohydrolase (rxn01218_c0), EC 3.1.3.-, 3.1.3.5
   H2O + dCMP -> Phosphate + Deoxycytidine  (cytosol)
   Genes: Escherichia_coli.CDS.1307 or (Escherichia_coli.CDS.3605 and Escherichia_coli.CDS.2608 and Escherichia_coli.CDS.2607 and Escherichia_coli.CDS.2610) or (Escherichia_coli.CDS.1093 and Escherichia_coli.CDS.1307 and Escherichia_coli.CDS.2419)
   Rhea 29364, 29366; KEGG R01664; MetaNetX MNXR102033

63. Deoxycytidine aminohydrolase (rxn01800_c0), EC 3.5.4.14, 3.5.4.5
   H2O + H+ + Deoxycytidine -> NH3 + Deoxyuridine  (cytosol)
   Genes: Escherichia_coli.CDS.748
   Rhea 13434, 13436; KEGG R02485; MetaNetX MNXR97207

64. UDP-glucose glucophosphohydrolase (rxn00212_c0), EC 3.6.1.9, 3.6.1.45, 3.6.1.8
   H2O + UDP-glucose -> 2 H+ + Glucose-1-phosphate + UMP  (cytosol)
   Genes: Escherichia_coli.CDS.3605
   KEGG R00287; MetaNetX MNXR105070

65. Orotidine-5'-phosphate:diphosphate phospho-alpha-D-ribosyl-transferase (rxn01362_c0), EC 2.4.2.10
   PRPP + Orotate -> PPi + H+ + Orotidylic acid  (cytosol)
   Genes: Escherichia_coli.CDS.2275
   Rhea 10383; KEGG R01870; MetaNetX MNXR102231

66. orotidine-5'-phosphate carboxy-lyase (UMP-forming) (rxn00710_c0), EC 4.1.1.23
   H+ + Orotidylic acid -> CO2 + UMP  (cytosol)
   Genes: Escherichia_coli.CDS.4344
   Rhea 11599, 11597; KEGG R00965; MetaNetX MNXR102190

67. (S)-Dihydroorotate amidohydrolase (rxn01465_c0), EC 3.5.2.3
   H2O + S-Dihydroorotate <-> H+ + N-Carbamoyl-L-aspartate  (cytosol)
   Genes: Escherichia_coli.CDS.4044
   Rhea 24299; KEGG R01993; MetaNetX MNXR97428

68. 2',3'-Cyclic CMP 3'-nucleotidohydrolase (rxn02762_c0), EC 3.1.4.16
   H2O + 2',3'-Cyclic CMP -> H+ + 3'-CMP  (cytosol)
   Genes: Escherichia_coli.CDS.2969
   Rhea 27883, 27885; KEGG R03929; MetaNetX MNXR94724

69. ATP:pseudouridine 5'-phosphotransferase (rxn02375_c0), EC 2.7.1.83
   ATP + Pseudouridine -> ADP + H+ + Pseudouridine 5'-phosphate  (cytosol)
   Genes: Escherichia_coli.CDS.772
   Rhea 22449, 22451; KEGG R03315; MetaNetX MNXR108088

70. Cytidine-5'-monophosphate phosphohydrolase (rxn00363_c0), EC 3.1.3.91, 3.1.3.5
   H2O + CMP -> Phosphate + Cytidine  (cytosol)
   Genes: (Escherichia_coli.CDS.2419 and Escherichia_coli.CDS.1093 and Escherichia_coli.CDS.1307) or (Escherichia_coli.CDS.2610 and Escherichia_coli.CDS.2608 and Escherichia_coli.CDS.2607 and Escherichia_coli.CDS.3605) or Escherichia_coli.CDS.1307
   Rhea 29368, 29370; KEGG R00511; MetaNetX MNXR102034

71. GTP:cytidine 5'-phosphotransferase (rxn00369_c0), EC 2.7.1.-, 2.7.1.48
   GTP + Cytidine -> GDP + CMP + H+  (cytosol)
   Genes: Escherichia_coli.CDS.671
   Rhea 28165; KEGG R00517; MetaNetX MNXR97042

72. ATP:cytidine 5'-phosphotransferase (rxn00365_c0), EC 2.7.1.-, 2.7.1.213, 2.7.1.48
   ATP + Cytidine -> ADP + CMP + H+  (cytosol)
   Genes: Escherichia_coli.CDS.671
   Rhea 24677, 24675; KEGG R00513; MetaNetX MNXR97041

73. Cytidine aminohydrolase (rxn01368_c0), EC 3.5.4.5
   H2O + H+ + Cytidine -> NH3 + Uridine  (cytosol)
   Genes: Escherichia_coli.CDS.748
   Rhea 16072, 16070; KEGG R01878; MetaNetX MNXR97039

74. 2',3'-Cyclic UMP 3'-nucleotidohydrolase (rxn02522_c0), EC 3.1.4.16
   H2O + 2',3'-Cyclic UMP -> H+ + 3'-UMP  (cytosol)
   Genes: Escherichia_coli.CDS.2969
   Rhea 27881, 27879; KEGG R03538; MetaNetX MNXR94723

75. 5-Methylcytosine aminohydrolase (rxn01025_c0), EC 3.5.4.1
   H2O + H+ + 5-Methylcytosine -> NH3 + Thymine  (cytosol)
   Genes: Escherichia_coli.CDS.3474
   Rhea 30762; KEGG R01411; MetaNetX MNXR101425

76. UDP phosphohydrolase (rxn00116_c0), EC 3.6.1.5, 3.6.1.6
   H2O + UDP -> Phosphate + 2 H+ + UMP  (cytosol)
   Genes: Escherichia_coli.CDS.2250
   KEGG R00155; MetaNetX MNXR101931

77. hydrogen-carbonate:L-glutamine amido-ligase (ADP-forming, carbamate-phosphorylating) (rxn00414_c0), EC 6.3.5.5
   H2O + 2 ATP + L-Glutamine + H2CO3 -> 2 ADP + Phosphate + L-Glutamate + 2 H+ + Carbamoylphosphate  (cytosol)
   Genes: Escherichia_coli.CDS.3168 and Escherichia_coli.CDS.3169
   Rhea 18634, 18636; KEGG R00575; MetaNetX MNXR96485

78. Carbamoyl-phosphate:L-aspartate carbamoyltransferase (rxn01018_c0), EC 2.1.3.2
   L-Aspartate + Carbamoylphosphate -> Phosphate + H+ + N-Carbamoyl-L-aspartate  (cytosol)
   Genes: Escherichia_coli.CDS.2999 or Escherichia_coli.CDS.2998
   Rhea 20016; KEGG R01397; MetaNetX MNXR96080